One subsystem of EMBL GEMs Enterococcus faecalis 13 SD W 01, a genome-scale metabolic model of Enterococcus faecalis 13 SD W 01: 4 reactions.
The model file names no subsystems; reactions are grouped by the subsystem or pathway that their identifiers have in BiGG, VMH, KEGG or MetaCyc, so a group may be only a fragment of its pathway.

- Undecaprenyl phosphate + UDPgalactose → UMP + Undecaprenyl-diphosphate-galactose in the cytosol. Galactosyltransferase LPS O antigen biosynthesis, no gene assigned.
- DTDP-L-rhamnose + Undecaprenyl-diphosphate-galactose → DTDP + H+ + Undecaprenyl-diphosphate-galactose-rhamnose in the cytosol. Rhamnosyl transferase LPS O antigen biosynthesis, no gene assigned.
- GDP-D-mannose + Undecaprenyl-diphosphate-galactose-rhamnose → GDP + H+ + Undecaprenyl-diphosphate-galactose-rhamnose-mannose in the cytosol. Mannosyl transferase LPS O antigen biosynthesis, no gene assigned.
- Undecaprenyl-diphosphate-galactose-rhamnose-mannose + CDP-abequose → CDP + H+ + Undecaprenyl diphosphate galactose-rhamnose-mannose-abequose in the cytosol. Abequosyl transferase LPS O antigen biosynthesis, no gene assigned.

Subsystem: Lipopolysaccharide Biosynthesis / Recycling